One subsystem of BPE_RA8 (Devlin-Moyer/macaw), a genome-scale metabolic model of an organism or community that the file does not name: 4 reactions and 7 genes.

1. 5,10-methenyl-tetrahydropteroyl-[gamma-Glu] 5-hydrolase (decyclizing);methenyl tetrahydrofolate cyclohydrolase;5,10-methenyltetrahydrofolate 5-hydrolase (decyclizing);methenyltetrahydrofolate cyclohydrolase, EC 3.5.4.9
   5-10-METHENYL-THF-GLU-N + H2O <-> FORMYL-THF-GLU-N + H+  (system)
   Genes: BP0990 or BP2522

2. formyltetrahydrofolate deformylase;10-formyltetrahydrofolate hydrolase, EC 3.5.1.10
   FORMYL-THF-GLU-N + H2O -> formate + H+ + H4PteGlun  (system)
   Genes: BP2514 or BP3254

3. NAD-dependent formate dehydrogenase, EC 1.2.1.2
   formate + NAD+ <-> CO2 + NADH  (system)
   Genes: BP1513

4. acetate kinase, EC 2.7.2.1
   acetate + ATP <-> acetyl phosphate + ADP  (system)
   Genes: BP0702 or BP1003

Genes: BP0990, BP2522, BP0702, BP1003, BP1513, BP2514, BP3254

Subsystem: purine nucleobases degradation I (anaerobic)